One subsystem of Path2Models BMID000000141300, a genome-scale metabolic model of Cronobacter sakazakii (strain ATCC BAA-894): 2 reactions and 3 genes.
The model assigns no subsystems; reactions are grouped by the KEGG pathway of their KEGG reaction, so a group may be only a fragment of its pathway. Arrows are two-way because the pipeline did not curate directions.

1. acetaldehyde:NAD+ oxidoreductase (CoA-acetylating), EC 1.2.1.10
   H(+) + NADH(2-) + acetyl-CoA(4-) ⇌ CoA + acetaldehyde + NAD(+)  (intracellular)
   Genes: ESA_01539 or MetaCyc_GJ80_1698_MONOMER

2. R03966, EC 5.3.2.-, 5.3.2.6
   (3E)-2-oxohex-3-enedioate ⇌ (3E)-2-oxohex-3-enedioate  (intracellular)
   Genes: ESA_01873

Subsystem: Dioxin degradation